One subsystem of P1_D9 (Mvgnu/glyclact), a genome-scale metabolic model of an organism or community that the file does not name: 3 reactions and 1 gene.
The model file names no subsystems; reactions are grouped by the subsystem or pathway that their identifiers have in BiGG, VMH, KEGG or MetaCyc, so a group may be only a fragment of its pathway.

1. 2 aminoethylphosphonate pyruvate transaminase
   2-Aminoethylphosphonate + Pyruvate <=> L-Alanine + Phosphonoacetaldehyde + H+  (cytosol)

2. Phosphonoaldehyde dehydrogenase   NADH
   NADH + O2 + Phosphonoacetaldehyde <=> H2O + NAD+ + Phosphonoacetate  (cytosol)

3. Phosphonoacetate hydrolase
   H2O + Phosphonoacetate => Acetate + Phosphate  (cytosol)
   Genes: CLLMHNFB_04628

Subsystem: Phosphonate and phosphinate metabolism